AGORA2 Escherichia coli KTE181: Ubiquinone and other terpenoid-quinone biosynthesis
Organism: Escherichia coli KTE181
28 reactions and 18 genes.

- 2-Octaprenyl-3-methyl-6-methoxy-1,4-benzoquinone + Nicotinamide adenine dinucleotide phosphate - reduced + O2 -> Water + Nicotinamide adenine dinucleotide phosphate + 2-Octaprenyl-3-methyl-5-hydroxy-6-methoxy-1,4-benzoquinone in the cytosol. oxidoreductase (EC 1.14.13.-), encoded by 1181727.3.256_16.peg.
- S-Adenosyl-L-methionine + 2-Octaprenyl-3-methyl-5-hydroxy-6-methoxy-1,4-benzoquinone <-> S-Adenosyl-L-homocysteine + Ubiquinone-8 in the cytosol. 3-demethylubiquinone-9 3-o-methyltransferase (EC 2.1.1.64), encoded by 1181727.3.2226_11.peg or 1181727.3.2226_11.peg or 1181727.3.4501_11.peg or 1181727.3.4501_11.peg.
- S-Adenosyl-L-homocysteine + Menaquinol 7 + Nicotinamide adenine dinucleotide phosphate -> 2-Demethylmenaquinone 7 + S-Adenosyl-L-methionine + Nicotinamide adenine dinucleotide phosphate - reduced in the cytosol. S-adenosylmethione,2-demthylmenaquinone methyltransferase (menaquinone 7), no gene assigned.
- 2-Demethylmenaquinone 7 + Carbon dioxide + Nicotinamide adenine dinucleotide - reduced + Diphosphate -> 1,4-Dihydroxy-2-naphthoate + all-trans-Heptaprenyl diphosphate + Nicotinamide adenine dinucleotide in the cytosol. 1,4-dihydroxy-2-naphthoate polyprenyltransferase (EC 2.5.1.74), no gene assigned.
- 1,4-Dihydroxy-2-naphthoate + all-trans-Octaprenyl diphosphate -> 2-Demethylmenaquinone 8 + Carbon dioxide + proton + Diphosphate in the cytosol. 1,4-dihydroxy-2-naphthoate octaprenyltransferase, encoded by 1181727.3.4085.peg.
- 2-Demethylmenaquinone 8 + S-Adenosyl-L-methionine <-> S-Adenosyl-L-homocysteine + proton + Menaquinone 8 in the cytosol. S-adenosylmethione:2-demthylmenaquinone methyltransferase (menaquinone 8), encoded by 1181727.3.3986.peg.
- 1,4-Dihydroxy-2-naphthoate + proton + all-trans-Octaprenyl diphosphate -> 2-Demethylmenaquinol 8 + Carbon dioxide + Diphosphate in the cytosol. 1,4-dihydroxy-2-naphthoate octaprenyltransferase (EC 2.5.1.74), no gene assigned.
- 2-Demethylmenaquinol 8 + S-Adenosyl-L-methionine -> S-Adenosyl-L-homocysteine + proton + Menaquinol 8 in the cytosol. S-adenosylmethione:2-demthylmenaquinole methyltransferase (menaquinone 8) (EC 2.1.1.163), no gene assigned.
- 2-Octaprenyl-3-methyl-5-hydroxy-6-methoxy-1,4-benzoquinol + S-Adenosyl-L-methionine -> S-Adenosyl-L-homocysteine + proton + Ubiquinol-8 in the cytosol. 3-Dimethylubiquinonol 3-methyltransferase (EC 2.1.1.64), no gene assigned.
- 2-Octaprenyl-6-hydroxyphenol + S-Adenosyl-L-methionine -> 2-Octaprenyl-6-methoxyphenol + S-Adenosyl-L-homocysteine + proton in the cytosol. 2-octaprenyl-6-hydroxyphenol methylase (EC 2.1.1.222, 2.1.1.64), encoded by 1181727.3.2226_11.peg or 1181727.3.2226_11.peg or 1181727.3.4501_11.peg or 1181727.3.4501_11.peg.
- 2-Octaprenyl-6-methoxyphenol + O2 -> 2-Octaprenyl-6-methoxy-1,4-benzoquinone + Water in the cytosol. 2-octaprenyl-6-methoxyphenol hydroxylase (EC 1.14.13.-), encoded by 1181727.3.2906.peg.
- 2-Octaprenyl-6-methoxyphenol + 2 ATP + 3 Water + Nicotinamide adenine dinucleotide -> 2-Octaprenyl-6-methoxy-1,4-benzoquinol + 2 ADP + 3 proton + Nicotinamide adenine dinucleotide - reduced + 2 hydrogenphosphate in the cytosol. 2-octaprenyl-6-methoxyphenol hydroxylase (anaerobic) (EC 1.14.13.-), no gene assigned.
- 2-Octaprenyl-6-methoxy-1,4-benzoquinol + S-Adenosyl-L-methionine -> 2-Octaprenyl-3-methyl-6-methoxy- 1,4-benzoquinol + S-Adenosyl-L-homocysteine + proton in the cytosol. 2-Octaprenyl-6-methoxy-benzoquinol methylase (EC 2.1.1.201), no gene assigned.
- 2-Octaprenyl-3-methyl-6-methoxy- 1,4-benzoquinol + 2 ATP + 3 Water + Nicotinamide adenine dinucleotide -> 2-Octaprenyl-3-methyl-5-hydroxy-6-methoxy-1,4-benzoquinol + 2 ADP + 3 proton + Nicotinamide adenine dinucleotide - reduced + 2 hydrogenphosphate in the cytosol. 2-Octaprenyl-3-methyl-6-methoxy-1,4-benzoquinol hydroxylase (anaerobic) (EC 1.14.13.-), no gene assigned.
- chorismate -> 4-hydroxybenzoate + Pyruvate in the cytosol. Chorismate pyruvate lyase (EC 4.1.3.40), encoded by 1181727.3.4195_1.peg.
- 4-hydroxybenzoate + all-trans-Octaprenyl diphosphate -> 3-Octaprenyl-4-hydroxybenzoate + Diphosphate in the cytosol. Hydroxybenzoate octaprenyltransferase (EC 2.5.1.39), encoded by 1181727.3.4196_4.peg.
- 3-Octaprenyl-4-hydroxybenzoate + proton -> 2-Octaprenylphenol + Carbon dioxide in the cytosol. Octaprenyl-hydroxybenzoate decarboxylase (EC 4.1.1.-), encoded by 1181727.3.3994_6.peg.
- 2-Octaprenylphenol + proton + Nicotinamide adenine dinucleotide phosphate - reduced + O2 -> 2-Octaprenyl-6-hydroxyphenol + Water + Nicotinamide adenine dinucleotide phosphate in the cytosol. R04987 (EC 1.14.13.-), encoded by 1181727.3.2905.peg.
- 2-Octaprenylphenol + 2 ATP + 3 Water + Nicotinamide adenine dinucleotide -> 2-Octaprenyl-6-hydroxyphenol + 2 ADP + 3 proton + Nicotinamide adenine dinucleotide - reduced + 2 hydrogenphosphate in the cytosol. 2-Octaprenylphenol hydroxylase (anaerobic), no gene assigned.
- 2-Oxoglutarate + proton + Isochorismate <-> 2-Succinyl-6-hydroxy-2,4-cyclohexadiene-1-carboxylate + Carbon dioxide + Pyruvate in the cytosol. 2 succinyl 6 hydroxy 2 4 cyclohexadiene 1 carboxylate synthase (EC 4.2.99.20, 2.2.1.9), no gene assigned.
- 2-Succinyl-6-hydroxy-2,4-cyclohexadiene-1-carboxylate -> Water + o-Succinylbenzoate in the cytosol. O-succinylbenzoate-CoA synthase (EC 4.2.1.-), encoded by 1181727.3.2260.peg.
- ATP + Coenzyme A + o-Succinylbenzoate -> AMP + Diphosphate + O-Succinylbenzoyl-CoA in the cytosol. o-succinylbenzoate-CoA ligase (EC 6.2.1.26), encoded by 1181727.3.2259.peg.
- proton + O-Succinylbenzoyl-CoA -> 1,4-Dihydroxy-2-naphthoyl-CoA + Water in the cytosol. 1,4-dihydroxy-2-naphthoyl-CoA synthase, encoded by A139_RS14255.
- 1,4-Dihydroxy-2-naphthoyl-CoA + Water -> Coenzyme A + 1,4-Dihydroxy-2-naphthoate + proton in the cytosol. 1,4-dihydroxy-2-naphthoyl-CoA hydrolase, encoded by 1181727.3.1529.peg.
- O-Succinylbenzoyl-CoA -> Coenzyme A + 1,4-Dihydroxy-2-naphthoate in the cytosol. naphthoate synthase (EC 4.1.3.36), encoded by 1181727.3.2261.peg.
- chorismate <-> Isochorismate in the cytosol. isochorismate synthase (EC 5.4.99.6), encoded by 1181727.3.2264.peg.
- 2-Oxoglutarate + proton + Isochorismate -> 2-Succinyl-5-enolpyruvyl-6-hydroxy-3-cyclohexene-1-carboxylate + Carbon dioxide in the cytosol. 2-succinyl-5-enolpyruvyl-6-hydroxy-3-cyclohexene-1-carboxylic-acid synthase (EC 2.2.1.9), encoded by 1181727.3.2263.peg.
- 2-Succinyl-5-enolpyruvyl-6-hydroxy-3-cyclohexene-1-carboxylate -> 2-Succinyl-6-hydroxy-2,4-cyclohexadiene-1-carboxylate + Pyruvate in the cytosol. 2-succinyl-6-hydroxy-2,4-cyclohexadiene-1-carboxylate synthase (EC 4.2.99.20), encoded by 1181727.3.2262.peg.